De Novo Triacylglycerol Biosynthesis TG(i-20:0/22:0/a-13:0) (PW149338)

Organism: Mus musculus
Category: Metabolic
Propagated by homology from PW041073

Description
A triglyceride (TG, triacylglycerol, TAG, or triacylglyceride) is an ester derived from glycerol and three fatty acids. Triglycerides are the main constituents of body fat in humans and other animals, as well as vegetable fat. They are also present in the blood to enable the bidirectional transference of adipose fat and blood glucose from the liver, and are a major component of human skin oils. (Wikipedia) De novo biosynthesis of triglycerides is also known as the phosphatidic acid pathway, and it is mainly associated with the liver and adipose tissue. All membrane-localized enzymes are coloured dark green in the image. First, dihydroxyacetone phosphate (or glycerone phosphate) from glycolysis is used by the cytosolic enzyme glycerol-3-phosphate dehydrogenase [NAD(+)] to synthesize sn-glycerol 3-phosphate. Second, the mitochondrial outer membrane enzyme glycerol-3-phosphate acyltransferase esterifies an acyl-group to the sn-1 position of sn-glycerol 3-phosphate to form 1-acyl-sn-glycerol 3-phosphate (lysophosphatidic acid or LPA). The next three steps are localized to the endoplasmic reticulum membrane. The enzyme 1-acyl-sn-glycerol-3-phosphate acyltransferase converts LPA into phosphatidic acid (1,2-diacyl-sn-glycerol 3-phosphate) by esterifying an acyl-group to the sn-2 position of the glycerol backbone. Next, magnesium-dependent phosphatidate phosphatase catalyzes the conversion of phosphatidic acid into diacylglycerol. Last, the enzyme diacylglycerol O-acyltransferase synthesizes triacylglycerol from diacylglycerol and a fatty acyl-CoA.

Reactions among these elements
1. Dihydroxyacetone phosphate + NADH => Glycerol 3-phosphate + NAD; enzyme: Glycerol-3-phosphate dehydrogenase [NAD(+)], cytoplasmic (Gpd1)
2. Isoeicosanoyl-CoA + Glycerol 3-phosphate => Coenzyme A + LysoPA(i-20:0/0:0); enzyme: Glycerol-3-phosphate acyltransferase (Gpam)
3. LysoPA(i-20:0/0:0) + Docosanoyl-CoA => Coenzyme A + PA(i-20:0/22:0); enzyme: 1-Acyl-sn-glycerol-3-phosphate acyltransferase
4. PA(i-20:0/22:0) + Water => DG(i-20:0/22:0/0:0) + Phosphate; enzyme: Phosphatidate phosphatase
5. DG(i-20:0/22:0/0:0) + Anteisotridecanoyl-CoA => TG(i-20:0/22:0/a-13:0) + Coenzyme A; enzyme: Diacylglycerol O-acyltransferase

Proteins
Glycerol-3-phosphate dehydrogenase [NAD(+)], cytoplasmic (Gpd1, P13707)

Metabolites
Anteisotridecanoyl-CoA; Coenzyme A; DG(i-20:0/22:0/0:0); Dihydroxyacetone phosphate; Docosanoyl-CoA; Glycerol 3-phosphate; Hydrogen Ion; Isoeicosanoyl-CoA; LysoPA(i-20:0/0:0); NAD; NADH; PA(i-20:0/22:0); Phosphate; TG(i-20:0/22:0/a-13:0); Water